Glycolysis/gluconeogenesis in Bifidobacterium longum subsp longum F8
Subsystem of AGORA2 Bifidobacterium longum subsp longum F8, a genome-scale metabolic model of Bifidobacterium longum subsp longum F8, version 2.01. It holds 27 reactions and 33 genes.

1. alpha-D-Hexose 1-phosphate 1,6-phosphomutase
   alpha-D-Hexose 1-phosphate ⇌ alpha-D-Hexose 6-phosphate  (cytosol)
   Genes: WP_010080794.1

2. alcohol dehydrogenase (ethanol), EC 1.1.1.1, 1.1.1.71
   Ethanol + NAD+ ⇌ Acetaldehyde + H+ + NADH  (cytosol)
   Genes: (BIL_RS02145 or WP_007052607.1) or (WP_007052607.1 or BIL_RS02145)

3. Aldehyde Dehydrogenase (Acetaldehyde, NAD), EC 1.2.1.3, 1.2.1.5
   Acetaldehyde + H2O + NAD+ → Acetate + 2 H+ + NADH  (cytosol)
   Genes: BIL_RS06705

4. Enolase, EC 4.2.1.11
   D-Glycerate 2-phosphate ⇌ H2O + Phosphoenolpyruvate  (cytosol)
   Genes: 722911.3.596_3.peg

5. Pyruvate Kinase, EC 2.7.1.40
   ADP + H+ + Phosphoenolpyruvate → ATP + Pyruvate  (cytosol)
   Genes: 722911.3.561_36.peg

6. L-Lactate Dehydrogenase, EC 1.1.1.27
   L-lactate + NAD+ ⇌ H+ + NADH + Pyruvate  (cytosol)
   Genes: (WP_007052533.1 or WP_007058449.1 or BIL_RS04550 or BIL_RS03285) or (BIL_RS03285 or BIL_RS04550 or WP_007058449.1 or WP_007052533.1)

7. fructose-1-phosphate kinase, EC 2.7.1.56
   ATP + D-Fructose 1-phosphate → ADP + D-Fructose 1,6-bisphosphate + H+  (cytosol)
   Genes: BIL_RS07140 or WP_015512363.1

8. Fructose-Bisphosphate Aldolase, EC 4.1.2.13
   D-Fructose 1,6-bisphosphate ⇌ Dihydroxyacetone phosphate + Glyceraldehyde 3-phosphate  (cytosol)
   Genes: 722911.3.1402_5.peg

9. Triose-Phosphate Isomerase, EC 5.3.1.1
   Dihydroxyacetone phosphate ⇌ Glyceraldehyde 3-phosphate  (cytosol)
   Genes: 722911.3.270_45.peg

10. Glyceraldehyde-3-Phosphate Dehydrogenase, EC 1.2.1.12, 1.2.1.59
   Glyceraldehyde 3-phosphate + NAD+ + phosphate ⇌ 3-Phospho-D-glyceroyl phosphate + H+ + NADH  (cytosol)
   Genes: 722911.3.1951_11.peg

11. Acylphosphatase, EC 3.6.1.7
   3-Phospho-D-glyceroyl phosphate + H2O → 3-Phospho-D-glycerate + H+ + phosphate  (cytosol)
   Genes: BIL_RS03215

12. D-Glycerate-3-phosphate phosphohydrolase
   3-Phospho-D-glycerate + H2O → D-glycerate + phosphate  (cytosol)
   Genes: BIL_RS06300

13. D-Glyceraldehyde:NAD+ Oxidoreductase Ec:1.2.1.3
   D-Glyceraldehyde + H2O + NAD+ ⇌ D-glycerate + 2 H+ + NADH  (cytosol)
   Genes: BIL_RS06705

14. Phosphoglycerate Kinase, EC 2.7.2.3
   3-Phospho-D-glycerate + ATP ⇌ 3-Phospho-D-glyceroyl phosphate + ADP  (cytosol)
   Genes: 722911.3.269_30.peg

15. Phosphoglycerate Mutase, EC 5.4.2.1, 5.4.2.11, 5.4.2.12
   D-Glycerate 2-phosphate ⇌ 3-Phospho-D-glycerate  (cytosol)
   Genes: 722911.3.1585_33.peg or 722911.3.543_33.peg

16. aldose 1-epimerase (glucose), reversible, EC 5.1.3.3
   beta D-glucose ⇌ D-glucose  (cytosol)
   Genes: BIL_RS08770 or WP_011068009.1

17. Hexokinase (D-Glucose:ATP), EC 2.7.1.1, 2.7.1.2
   ATP + D-glucose → ADP + D-Glucose 6-phosphate + H+  (cytosol)
   Genes: WP_007052404.1

18. alpha-D-Glucose 6-phosphate ketol-isomerase, EC 5.3.1.9
   D-Glucose 6-phosphate ⇌ beta-D-glucose 6-phosphate  (cytosol)
   Genes: BIL_RS07540 or WP_008782875.1

19. beta-D-Glucose 6-phosphate ketol-isomerase, EC 5.3.1.9
   beta-D-glucose 6-phosphate ⇌ D-Fructose 6-phosphate  (cytosol)
   Genes: BIL_RS07540 or WP_008782875.1

20. Phosphofructokinase, EC 2.7.1.11
   ATP + D-Fructose 6-phosphate → ADP + D-Fructose 1,6-bisphosphate + H+  (cytosol)

21. Glucose-6-Phosphate Isomerase, EC 5.3.1.9
   D-Glucose 6-phosphate ⇌ D-Fructose 6-phosphate  (cytosol)
   Genes: 722911.3.881_27.peg

22. phosphoglucomutase, EC 5.4.2.2
   beta D-Glucose 1-phosphate ⇌ beta-D-glucose 6-phosphate  (cytosol)
   Genes: WP_010080794.1 or WP_010080794.1

23. Phosphoglucomutase, EC 5.4.2.2, 5.4.2.5, 5.4.2.8
   D-Glucose 1-phosphate ⇌ D-Glucose 6-phosphate  (cytosol)
   Genes: (BIL_RS06075 or BIL_RS01885) or WP_010080794.1

24. glucose-1-phosphate adenylyltransferase, EC 2.7.7.27
   ATP + D-Glucose 1-phosphate + H+ → ADP alpha-D-glucoside(2-) + Diphosphate  (cytosol)
   Genes: (BIL_RS05300 or WP_007052151.1) and unknown gene

25. ATPD-glucose 6-phosphotransferase, EC 2.7.1.1
   ATP + beta D-glucose → ADP + beta-D-glucose 6-phosphate + H+  (cytosol)
   Genes: WP_007052404.1

26. pyruvate dehydrogenase (dihydrolipoamide dehydrogenase), EC 1.8.1.4
   dihydrolipoamide + NAD+ → H+ + lipoamide + NADH  (cytosol)
   Genes: (WP_007056878.1 or BIL_RS06430) or BIL_RS01905

27. Phosphofructokinase, EC 2.7.1.11
   ATP + D-Tagatose 6-phosphate → ADP + H+ + D-Tagatose 1,6-biphosphate  (cytosol)
   Genes: WP_015512363.1 or BIL_RS07140

Genes: BIL_RS03215, WP_010080794.1, BIL_RS02145, WP_007052607.1, BIL_RS06705, 722911.3.596_3.peg, 722911.3.1402_5.peg, BIL_RS07140, WP_015512363.1, BIL_RS07540, WP_008782875.1, BIL_RS08770, WP_011068009.1, 722911.3.1951_11.peg, BIL_RS05300, WP_007052151.1, BIL_RS06300, WP_007052404.1, WP_007052533.1, WP_007058449.1, BIL_RS04550, BIL_RS03285, WP_007056878.1, BIL_RS06430, BIL_RS01905, 722911.3.881_27.peg, 722911.3.269_30.peg, 722911.3.1585_33.peg, 722911.3.543_33.peg, BIL_RS06075, BIL_RS01885, 722911.3.561_36.peg, 722911.3.270_45.peg